One subsystem of AGORA2 Staphylococcus aureus subsp aureus WW2703 97, a genome-scale metabolic model of Staphylococcus aureus subsp aureus WW2703 97, version 2.01: 160 reactions and 22 genes (part 2 of 2).

- CDP-1,2-diisotetradecanoylglycerol (12-methyl-tridecanoyl, iso-C14) + Glycerol 3-phosphate => CMP + H+ + Phosphatidylglycerophosphate (12-methyltridecanoyl, iso-C14) in the cytosol. isotetradecanoyl-CDPdiacylglycerolsn-glycerol-3-phosphate 3-phosphatidyltransferase (EC 2.7.8.5), encoded by SAYG_RS11975.
- Glycerol 3-phosphate + H+ + fa3coa,Iso-C15:0 CoA Isopentadecanoyl-CoA => 1-isopentadecanoyl-sn-glycerol 3-phosphate (13-methyl-tetradecanoyl, iso-C15) + CoA in the cytosol. isopentadecanoyl-glycerol-3-phosphate O-acyltransferase (EC 2.3.1.15), encoded by SAYG_RS12355 and SAYG_RS11705.
- 1-isopentadecanoyl-sn-glycerol 3-phosphate (13-methyl-tetradecanoyl, iso-C15) + fa3coa,Iso-C15:0 CoA Isopentadecanoyl-CoA => CoA + H+ + 1,2-diisopentadecanoyl-sn-glycerol 3-phosphate (13-methyl-tetradecanoyl, iso-C15) in the cytosol. isopentadecanoyl-1-acylglycerol-3-phosphate O-acyltransferase (EC 2.3.1.51), encoded by SAYG_RS14120.
- CTP + H+ + 1,2-diisopentadecanoyl-sn-glycerol 3-phosphate (13-methyl-tetradecanoyl, iso-C15) => CDP-1,2-diisopentadecanoylglycerol (13-methyl-tetradecanoyl, iso-C15) + Diphosphate in the cytosol. isopentadecanoyl-phosphatidate cytidylyltransferase (EC 2.7.7.41), encoded by SAYG_RS11865.
- CDP-1,2-diisopentadecanoylglycerol (13-methyl-tetradecanoyl, iso-C15) + Glycerol 3-phosphate => CMP + H+ + Phosphatidylglycerophosphate (13-methyltetradecanoyl, iso-C15) in the cytosol. isopentadecanoyl-CDPdiacylglycerolsn-glycerol-3-phosphate 3-phosphatidyltransferase (EC 2.7.8.5), encoded by SAYG_RS11975.
- Glycerol 3-phosphate + H+ + fa6coa,Iso-C16:0 CoA Isohexadecanoyl-CoA => 1-isohexadecanoyl-sn-glycerol 3-phosphate (14-methyl-pentadecanoyl, iso-C16) + CoA in the cytosol. isohexadecanoyl-glycerol-3-phosphate O-acyltransferase (EC 2.3.1.15), encoded by SAYG_RS12355 and SAYG_RS11705.
- 1-isohexadecanoyl-sn-glycerol 3-phosphate (14-methyl-pentadecanoyl, iso-C16) + fa6coa,Iso-C16:0 CoA Isohexadecanoyl-CoA => CoA + H+ + 1,2-diisohexadecanoyl-sn-glycerol 3-phosphate (14-methyl-pentadecanoyl, iso-C16) in the cytosol. isohexadecanoyl-1-acylglycerol-3-phosphate O-acyltransferase (EC 2.3.1.51), encoded by SAYG_RS14120.
- CTP + H+ + 1,2-diisohexadecanoyl-sn-glycerol 3-phosphate (14-methyl-pentadecanoyl, iso-C16) => CDP-1,2-diisohexadecanoylglycerol (14-methyl-pentadecanoyl, iso-C16) + Diphosphate in the cytosol. isohexadecanoyl-phosphatidate cytidylyltransferase (EC 2.7.7.41), encoded by SAYG_RS11865.
- CDP-1,2-diisohexadecanoylglycerol (14-methyl-pentadecanoyl, iso-C16) + Glycerol 3-phosphate => CMP + H+ + Phosphatidylglycerophosphate (14-methylpentadecanoyl, iso-C16) in the cytosol. isohexadecanoyl-CDPdiacylglycerolsn-glycerol-3-phosphate 3-phosphatidyltransferase (EC 2.7.8.5), encoded by SAYG_RS11975.
- Glycerol 3-phosphate + fa11coa, Iso-C17:0 CoA Isoheptadecanoyl-CoA => 1-isoheptadecanoyl-sn-glycerol 3-phosphate (15-methyl-hexadecanoyl, iso-C17) + CoA in the cytosol. isoheptadecanoyl-glycerol-3-phosphate O-acyltransferase (EC 2.3.1.15), encoded by SAYG_RS12355 and SAYG_RS11705.
- 1-isoheptadecanoyl-sn-glycerol 3-phosphate (15-methyl-hexadecanoyl, iso-C17) + fa11coa, Iso-C17:0 CoA Isoheptadecanoyl-CoA => CoA + 1,2-diisoheptadecanoyl-sn-glycerol 3-phosphate (15-methyl-hexadecanoyl, iso-C17) in the cytosol. isoheptadecanoyl-1-acylglycerol-3-phosphate O-acyltransferase (EC 2.3.1.51), encoded by SAYG_RS14120.
- CTP + H+ + 1,2-diisoheptadecanoyl-sn-glycerol 3-phosphate (15-methyl-hexadecanoyl, iso-C17) => CDP-1,2-diisoheptadecanoylglycerol (15-methyl-hexadecanoyl, iso-C17) + Diphosphate in the cytosol. isoheptadecanoyl-phosphatidate cytidylyltransferase (EC 2.7.7.41), encoded by SAYG_RS11865.
- CDP-1,2-diisoheptadecanoylglycerol (15-methyl-hexadecanoyl, iso-C17) + Glycerol 3-phosphate => CMP + H+ + Phosphatidylglycerophosphate (15-methyl-hexadecanoyl, iso-C17) in the cytosol. isoheptadecanoyl-CDPdiacylglycerolsn-glycerol-3-phosphate 3-phosphatidyltransferase (EC 2.7.8.5), encoded by SAYG_RS11975.
- H2O + Phosphatidylglycerophosphate (15-methyl-hexadecanoyl, iso-C17) => Phosphatidylglycerol (15-methyl-hexadecanoyl, iso-C17) + phosphate in the cytosol. isoheptadecanoyl-Phosphatidylglycerophosphate phosphohydrolase (EC 3.1.3.27), no gene assigned.
- CDP-1,2-diisoheptadecanoylglycerol (15-methyl-hexadecanoyl, iso-C17) + L-serine => CMP + H+ + Phosphatidylserine (15-methyl-hexadecanoyl, iso-C17) in the cytosol. isoheptadecanoyl-CDPdiacylglycerol-serine O-phosphatidyltransferase (EC 2.7.8.8), no gene assigned.
- H+ + Phosphatidylserine (15-methyl-hexadecanoyl, iso-C17) => CO2 + Phosphatidylethanolamine (15-methyl-hexadecanoyl, iso-C17) in the cytosol. isoheptadecanoyl-phosphatidylserine decarboxylase (EC 4.1.1.65), no gene assigned.
- H2O + 1,2-diisoheptadecanoyl-sn-glycerol 3-phosphate (15-methyl-hexadecanoyl, iso-C17) => 1,2-Diisoheptadecanoyl-sn-glycerol + phosphate in the cytosol. isoheptadecanoyl-phosphatidic acid phosphatase (EC 3.1.3.4), no gene assigned.
- 1,2-Diisoheptadecanoyl-sn-glycerol + ATP => ADP + H+ + 1,2-diisoheptadecanoyl-sn-glycerol 3-phosphate (15-methyl-hexadecanoyl, iso-C17) in the cytosol. isoheptadecanoyl-Diacylglycerol kinase (EC 2.7.1.107), encoded by SAYG_RS13400.
- CTP + Glycerol 3-phosphate + H+ => CDPglycerol + Diphosphate in the cytosol. glycerol-3-phosphate cytidylyltransferase (EC 2.7.7.39), encoded by SAYG_RS09095.
- Glycerol 3-phosphate + NAD+ <=> Dihydroxyacetone phosphate + H+ + NADH in the cytosol. Glycerol-3-Phosphate Dehydrogenase (NAD) (EC 1.1.1.94), encoded by SAYG_RS12940.
- Dihydroxyacetone phosphate + H2O => glycerone + phosphate in the cytosol. Alkaline Phosphatase (EC 3.1.3.1), encoded by SAYG_RS18595.
- Glycerol 3-phosphate + NADP+ => Dihydroxyacetone phosphate + H+ + NADPH in the cytosol. glycerol-3-phosphate dehydrogenase (NADP) (EC 1.1.1.94), encoded by SAYG_RS12940.
- Glycerol 3-phosphate + Ubiquinone-8 => Dihydroxyacetone phosphate + Ubiquinol-8 in the cytosol. glycerol-3-phosphate dehydrogenase (ubiquinone-8) (EC 1.1.99.5), encoded by SAYG_RS12060.
- Glycerol 3-phosphate + Menaquinone 8 => Dihydroxyacetone phosphate + Menaquinol 8 in the cytosol. glycerol-3-phosphate dehydrogenase (menaquinone-8) (EC 1.1.99.5), encoded by SAYG_RS12060.
- 2-Demethylmenaquinone 8 + Glycerol 3-phosphate => 2-Demethylmenaquinol 8 + Dihydroxyacetone phosphate in the cytosol. glycerol-3-phosphate dehydrogenase (demethylmenaquinone-8) (EC 1.1.99.5), encoded by SAYG_RS12060.
- FAD + Glycerol 3-phosphate => Dihydroxyacetone phosphate + FADH2 in the cytosol. glycerol 3 phosphate dehydrogenase FAD irreversible, encoded by SAYG_RS12060.
- CDP-1,2-dioctadecanoylglycerol + L-serine => CMP + H+ + phosphatidylserine (dioctadecanoyl, n-C18:0) in the cytosol. Phosphatidylserine syntase (n-C18:0) (EC 2.7.8.8), no gene assigned.
- H+ + phosphatidylserine (dioctadecanoyl, n-C18:0) => CO2 + phosphatidylethanolamine (dioctadecanoyl, n-C18:0) in the cytosol. Phosphatidylserine decarboxylase (n-C18:0) (EC 4.1.1.65), no gene assigned.
- 1,2-Dianteisopentadecanoyl-sn-glycerol + UDPglucose <=> H+ + Monoglucosyl-1,2 dianteisopentadecanoylglycerol + UDP in the cytosol. anteisopentadecanoyl-UDP-glucosyltransferase (monoglucosyl), encoded by SAYG_RS10695.
- Monoglucosyl-1,2 dianteisopentadecanoylglycerol + UDPglucose <=> Diglucosyl-1,2 dianteisopentadecanoylglycerol + H+ + UDP in the cytosol. anteisopentadecanoyl-UDP-glucosyltransferase (diglucosyl), encoded by SAYG_RS10695.
- ATP + CoA + Pimelate => AMP + Pimeloyl-CoA + Diphosphate in the cytosol. 6-carboxyhexanoate-CoA ligase (EC 6.2.1.14), no gene assigned.
- 1,2-Diacyl-sn-glycerol (didodecanoyl, n-C12:0) + ATP => ADP + H+ + 1,2-didodecanoyl-sn-glycerol 3-phosphate in the cytosol. diacylglycerol kinase (n-C12:0) (EC 2.7.1.107), encoded by SAYG_RS13400.
- 1,2-Diacyl-sn-glycerol (ditetradecanoyl, n-C14:0) + ATP => ADP + H+ + 1,2-ditetradecanoyl-sn-glycerol 3-phosphate in the cytosol. diacylglycerol kinase (n-C14:0) (EC 2.7.1.107), encoded by SAYG_RS13400.
- 1,2-Diacyl-sn-glycerol (ditetradec-7-enoyl, n-C14:1) + ATP => ADP + H+ + 1,2-ditetradec-7-enoyl-sn-glycerol 3-phosphate in the cytosol. diacylglycerol kinase (n-C14:1) (EC 2.7.1.107), encoded by SAYG_RS13400.
- 1,2-Diacyl-sn-glycerol (dihexadecanoyl, n-C16:0) + ATP => ADP + H+ + 1,2-dihexadecanoyl-sn-glycerol 3-phosphate in the cytosol. diacylglycerol kinase (n-C16:0) (EC 2.7.1.107), encoded by SAYG_RS13400.
- 1,2-Diacyl-sn-glycerol (dihexadec-9-enoyl, n-C16:1) + ATP => ADP + H+ + 1,2-dihexadec-9-enoyl-sn-glycerol 3-phosphate in the cytosol. diacylglycerol kinase (n-C16:1) (EC 2.7.1.107), encoded by SAYG_RS13400.
- 1,2-Diacyl-sn-glycerol (dioctadec-11-enoyl, n-C18:1) + ATP => ADP + H+ + 1,2-dioctadec-11-enoyl-sn-glycerol 3-phosphate in the cytosol. diacylglycerol kinase (n-C18:1) (EC 2.7.1.107), encoded by SAYG_RS13400.
- sn-Glycero-3-phosphocholine + H2O => Choline + Glycerol 3-phosphate + H+ in the cytosol. Glycerophosphodiester Phosphodiesterase (Glycerophosphocholine) (EC 3.1.4.2, 3.1.4.46), encoded by (SAYG_RS14095 or SAYG_RS11185 or SAYG_RS19210) or (SAYG_RS10405 or SAYG_RS07095).
- 1,2-Dianteisopentadecanoyl-sn-glycerol + ATP => ADP + H+ + 1,2-dianteisopentadecanoyl-sn-glycerol 3-phosphate (12-methyl-tetradecanoyl, anteiso-C15) in the cytosol. anteisopentadecanoyl-Diacylglycerol kinase (EC 2.7.1.107), encoded by SAYG_RS13400.
- 1,2-Diisohexadecanoyl-sn-glycerol + ATP => ADP + H+ + 1,2-diisohexadecanoyl-sn-glycerol 3-phosphate (14-methyl-pentadecanoyl, iso-C16) in the cytosol. isohexadecanoyl-Diacylglycerol kinase (EC 2.7.1.107), encoded by SAYG_RS13400.
- 1,2-Diisopentadecanoyl-sn-glycerol + ATP => ADP + H+ + 1,2-diisopentadecanoyl-sn-glycerol 3-phosphate (13-methyl-tetradecanoyl, iso-C15) in the cytosol. isopentadecanoyl-Diacylglycerol kinase (EC 2.7.1.107), encoded by SAYG_RS13400.
- 1,2-Diisotetradecanoyl-sn-glycerol + ATP => ADP + H+ + 1,2-diisotetradecanoyl-sn-glycerol 3-phosphate (12-methyl-tridecanoyl, iso-C14) in the cytosol. isotetradecanoyl-Diacylglycerol kinase (EC 2.7.1.107), encoded by SAYG_RS13400.
- 1-Acyl-sn-glycero-3-phosphoethanolamine (n-C12:0) + H2O => laurate + sn-Glycero-3-phosphoethanolamine + H+ in the cytosol. Lysophospholipase L1 (2-acylglycerophosphoethanolamine, n-C12:0) (EC 3.1.1.5), encoded by SAYG_RS14330 or SAYG_RS12065.
- sn-Glycero-3-phosphoethanolamine + H2O => Ethanolamine + Glycerol 3-phosphate + H+ in the cytosol. Glycerophosphodiester phosphodiesterase (Glycerophosphoethanolamine) (EC 3.1.4.46), encoded by (SAYG_RS14095 or SAYG_RS11185 or SAYG_RS19210) or (SAYG_RS07095 or SAYG_RS10405).
- 1-Acyl-sn-glycero-3-phosphoethanolamine (n-C14:0) + H2O => sn-Glycero-3-phosphoethanolamine + H+ + tetradecanoate (n-C14:0) in the cytosol. Lysophospholipase L1 (2-acylglycerophosphoethanolamine, n-C14:0) (EC 3.1.1.5), encoded by SAYG_RS12065 or SAYG_RS14330.
- 1-Acyl-sn-glycero-3-phosphoethanolamine (n-C14:1) + H2O => sn-Glycero-3-phosphoethanolamine + H+ + tetradecenoate (n-C14:1) in the cytosol. Lysophospholipase L1 (2-acylglycerophosphoethanolamine, n-C14:1) (EC 3.1.1.5), encoded by SAYG_RS12065 or SAYG_RS14330.
- 1-Acyl-sn-glycero-3-phosphoethanolamine (n-C16:0) + H2O => sn-Glycero-3-phosphoethanolamine + H+ + Hexadecanoate (n-C16:0) in the cytosol. Lysophospholipase L1 (2-acylglycerophosphoethanolamine, n-C16:0) (EC 3.1.1.5), encoded by SAYG_RS14330 or SAYG_RS12065.
- 1-Acyl-sn-glycero-3-phosphoethanolamine (n-C16:1) + H2O => sn-Glycero-3-phosphoethanolamine + H+ + Hexadecenoate (n-C16:1) in the cytosol. Lysophospholipase L1 (2-acylglycerophosphoethanolamine, n-C16:1) (EC 3.1.1.5), encoded by SAYG_RS14330 or SAYG_RS12065.
- 1-Acyl-sn-glycero-3-phosphoethanolamine (n-C18:0) + H2O => sn-Glycero-3-phosphoethanolamine + H+ + octadecanoate (n-C18:0) in the cytosol. Lysophospholipase L1 (2-acylglycerophosphoethanolamine, n-C18:0) (EC 3.1.1.5), encoded by SAYG_RS12065 or SAYG_RS14330.
- 1-Acyl-sn-glycero-3-phosphoethanolamine (n-C18:1) + H2O => sn-Glycero-3-phosphoethanolamine + H+ + octadecenoate (n-C18:1) in the cytosol. Lysophospholipase L1 (2-acylglycerophosphoethanolamine, n-C18:1) (EC 3.1.1.5), encoded by SAYG_RS12065 or SAYG_RS14330.
- 1-Acyl-sn-glycero-3-phosphoglycerol (n-C12:0) + H2O => laurate + Glycerophosphoglycerol + H+ in the cytosol. Lysophospholipase L1 (2-acylglycerophosphoglycerol, n-C12:0) (EC 3.1.1.5), encoded by SAYG_RS14330 or SAYG_RS12065.
- Glycerophosphoglycerol + H2O => Glycerol 3-phosphate + Glycerol + H+ in the cytosol. Glycerophosphodiester phosphodiesterase (Glycerophosphoglycerol) (EC 3.1.4.46), encoded by (SAYG_RS19210 or SAYG_RS11185 or SAYG_RS14095) or (SAYG_RS07095 or SAYG_RS10405).
- 1-Acyl-sn-glycero-3-phosphoglycerol (n-C14:0) + H2O => Glycerophosphoglycerol + H+ + tetradecanoate (n-C14:0) in the cytosol. Lysophospholipase L1 (2-acylglycerophosphoglycerol, n-C14:0) (EC 3.1.1.5), encoded by SAYG_RS12065 or SAYG_RS14330.
- 1-Acyl-sn-glycero-3-phosphoglycerol (n-C14:1) + H2O => Glycerophosphoglycerol + H+ + tetradecenoate (n-C14:1) in the cytosol. Lysophospholipase L1 (2-acylglycerophosphoglycerol, n-C14:1) (EC 3.1.1.5), encoded by SAYG_RS12065 or SAYG_RS14330.
- 1-Acyl-sn-glycero-3-phosphoglycerol (n-C16:0) + H2O => Glycerophosphoglycerol + H+ + Hexadecanoate (n-C16:0) in the cytosol. Lysophospholipase L1 (2-acylglycerophosphoglycerol, n-C16:0) (EC 3.1.1.5), encoded by SAYG_RS12065 or SAYG_RS14330.
- 1-Acyl-sn-glycero-3-phosphoglycerol (n-C16:1) + H2O => Glycerophosphoglycerol + H+ + Hexadecenoate (n-C16:1) in the cytosol. Lysophospholipase L1 (2-acylglycerophosphoglycerol, n-C16:1) (EC 3.1.1.5), encoded by SAYG_RS14330 or SAYG_RS12065.
- 1-Acyl-sn-glycero-3-phosphoglycerol (n-C18:0) + H2O => Glycerophosphoglycerol + H+ + octadecanoate (n-C18:0) in the cytosol. Lysophospholipase L1 (2-acylglycerophosphoglycerol, n-C18:0) (EC 3.1.1.5), encoded by SAYG_RS12065 or SAYG_RS14330.
- 1-Acyl-sn-glycero-3-phosphoglycerol (n-C18:1) + H2O => Glycerophosphoglycerol + H+ + octadecenoate (n-C18:1) in the cytosol. Lysophospholipase L1 (2-acylglycerophosphoglycerol, n-C18:1) (EC 3.1.1.5), encoded by SAYG_RS12065 or SAYG_RS14330.
- 2-dodecanoyl-sn-glycerol 3-phosphate + H2O => laurate + Glycerol 3-phosphate + 2 H+ in the cytosol. Lysophospholipase L2 (2-acylglycerophosphotidate, n-C12:0) (EC 3.1.1.5), encoded by SAYG_RS12065 or SAYG_RS14330.
- 2-tetradecanoyl-sn-glycerol 3-phosphate + H2O => Glycerol 3-phosphate + 2 H+ + tetradecanoate (n-C14:0) in the cytosol. Lysophospholipase L2 (2-acylglycerophosphotidate, n-C14:0) (EC 3.1.1.5), encoded by SAYG_RS12065 or SAYG_RS14330.
- 2-tetradec-7-enoyl-sn-glycerol 3-phosphate + H2O => Glycerol 3-phosphate + 2 H+ + tetradecenoate (n-C14:1) in the cytosol. Lysophospholipase L2 (2-acylglycerophosphotidate, n-C14:1) (EC 3.1.1.5), encoded by SAYG_RS14330 or SAYG_RS12065.
- 2-hexadecanoyl-sn-glycerol 3-phosphate + H2O => Glycerol 3-phosphate + 2 H+ + Hexadecanoate (n-C16:0) in the cytosol. Lysophospholipase L2 (2-acylglycerophosphotidate, n-C16:0) (EC 3.1.1.5), encoded by SAYG_RS14330 or SAYG_RS12065.
- 2-hexadec-9-enoyl-sn-glycerol 3-phosphate + H2O => Glycerol 3-phosphate + 2 H+ + Hexadecenoate (n-C16:1) in the cytosol. Lysophospholipase L2 (2-acylglycerophosphotidate, n-C16:1) (EC 3.1.1.5), encoded by SAYG_RS14330 or SAYG_RS12065.
- 2-octadecanoyl-sn-glycerol 3-phosphate + H2O => Glycerol 3-phosphate + 2 H+ + octadecanoate (n-C18:0) in the cytosol. Lysophospholipase L2 (2-acylglycerophosphotidate, n-C18:0) (EC 3.1.1.5), encoded by SAYG_RS14330 or SAYG_RS12065.
- 2-octadec-11-enoyl-sn-glycerol 3-phosphate + H2O => Glycerol 3-phosphate + 2 H+ + octadecenoate (n-C18:1) in the cytosol. Lysophospholipase L2 (2-acylglycerophosphotidate, n-C18:1) (EC 3.1.1.5), encoded by SAYG_RS12065 or SAYG_RS14330.
- 2-Acyl-sn-glycero-3-phosphoethanolamine (n-C12:0) + H2O => laurate + sn-Glycero-3-phosphoethanolamine + H+ in the cytosol. Lysophospholipase L2 (2-acylglycerophosphoethanolamine, n-C12:0) (EC 3.1.1.5), encoded by SAYG_RS14330 or SAYG_RS12065.
- 2-Acyl-sn-glycero-3-phosphoethanolamine (n-C14:0) + H2O => sn-Glycero-3-phosphoethanolamine + H+ + tetradecanoate (n-C14:0) in the cytosol. Lysophospholipase L2 (2-acylglycerophosphoethanolamine, n-C14:0) (EC 3.1.1.5), encoded by SAYG_RS14330 or SAYG_RS12065.
- 2-Acyl-sn-glycero-3-phosphoethanolamine (n-C14:1) + H2O => sn-Glycero-3-phosphoethanolamine + H+ + tetradecenoate (n-C14:1) in the cytosol. Lysophospholipase L2 (2-acylglycerophosphoethanolamine, n-C14:1) (EC 3.1.1.5), encoded by SAYG_RS12065 or SAYG_RS14330.
- 2-Acyl-sn-glycero-3-phosphoethanolamine (n-C16:0) + H2O => sn-Glycero-3-phosphoethanolamine + H+ + Hexadecanoate (n-C16:0) in the cytosol. Lysophospholipase L2 (2-acylglycerophosphoethanolamine, n-C16:0) (EC 3.1.1.5), encoded by SAYG_RS14330 or SAYG_RS12065.
- 2-Acyl-sn-glycero-3-phosphoethanolamine (n-C16:1) + H2O => sn-Glycero-3-phosphoethanolamine + H+ + Hexadecenoate (n-C16:1) in the cytosol. Lysophospholipase L2 (2-acylglycerophosphoethanolamine, n-C16:1) (EC 3.1.1.5), encoded by SAYG_RS14330 or SAYG_RS12065.
- 2-Acyl-sn-glycero-3-phosphoethanolamine (n-C18:0) + H2O => sn-Glycero-3-phosphoethanolamine + H+ + octadecanoate (n-C18:0) in the cytosol. Lysophospholipase L2 (2-acylglycerophosphoethanolamine, n-C18:0) (EC 3.1.1.5), encoded by SAYG_RS12065 or SAYG_RS14330.
- 2-Acyl-sn-glycero-3-phosphoethanolamine (n-C18:1) + H2O => sn-Glycero-3-phosphoethanolamine + H+ + octadecenoate (n-C18:1) in the cytosol. Lysophospholipase L2 (2-acylglycerophosphoethanolamine, n-C18:1) (EC 3.1.1.5), encoded by SAYG_RS12065 or SAYG_RS14330.
- 2-Acyl-sn-glycero-3-phosphoglycerol (n-C12:0) + H2O => laurate + Glycerophosphoglycerol + H+ in the cytosol. Lysophospholipase L2 (2-acylglycerophosphoglycerol, n-C12:0) (EC 3.1.1.5), encoded by SAYG_RS14330 or SAYG_RS12065.
- 2-Acyl-sn-glycero-3-phosphoglycerol (n-C14:0) + H2O => Glycerophosphoglycerol + H+ + tetradecanoate (n-C14:0) in the cytosol. Lysophospholipase L2 (2-acylglycerophosphoglycerol, n-C14:0) (EC 3.1.1.5), encoded by SAYG_RS14330 or SAYG_RS12065.
- 2-Acyl-sn-glycero-3-phosphoglycerol (n-C14:1) + H2O => Glycerophosphoglycerol + H+ + tetradecenoate (n-C14:1) in the cytosol. Lysophospholipase L2 (2-acylglycerophosphoglycerol, n-C14:1) (EC 3.1.1.5), encoded by SAYG_RS14330 or SAYG_RS12065.
- 2-Acyl-sn-glycero-3-phosphoglycerol (n-C16:0) + H2O => Glycerophosphoglycerol + H+ + Hexadecanoate (n-C16:0) in the cytosol. Lysophospholipase L2 (2-acylglycerophosphoglycerol, n-C16:0) (EC 3.1.1.5), encoded by SAYG_RS14330 or SAYG_RS12065.
- 2-Acyl-sn-glycero-3-phosphoglycerol (n-C16:1) + H2O => Glycerophosphoglycerol + H+ + Hexadecenoate (n-C16:1) in the cytosol. Lysophospholipase L2 (2-acylglycerophosphoglycerol, n-C16:1) (EC 3.1.1.5), encoded by SAYG_RS12065 or SAYG_RS14330.
- 2-Acyl-sn-glycero-3-phosphoglycerol (n-C18:0) + H2O => Glycerophosphoglycerol + H+ + octadecanoate (n-C18:0) in the cytosol. Lysophospholipase L2 (2-acylglycerophosphoglycerol, n-C18:0) (EC 3.1.1.5), encoded by SAYG_RS14330 or SAYG_RS12065.
- 2-Acyl-sn-glycero-3-phosphoglycerol (n-C18:1) + H2O => Glycerophosphoglycerol + H+ + octadecenoate (n-C18:1) in the cytosol. Lysophospholipase L2 (2-acylglycerophosphoglycerol, n-C18:1) (EC 3.1.1.5), encoded by SAYG_RS12065 or SAYG_RS14330.

Subsystem: Glycerophospholipid metabolism